Gut microbiome atlas model msp_0027: Riboflavin metabolism
Organism: Parabacteroides merdae (metagenomic species pangenome msp_0027)
11 reactions.
The model file names no subsystems; reactions are grouped by the subsystem or pathway that their identifiers have in BiGG, VMH, KEGG or MetaCyc, so a group may be only a fragment of its pathway.

1. GTP 7,8-8,9-dihydrolase (pyrophosphate-forming) (rxn00300), EC 3.5.4.25
   3 H2O + GTP => PPi + Formate + H+ + 2,5-Diamino-6-(5'-phosphoribosylamino)-4-pyrimidineone  (cytosol)

2. 2,5-Diamino-6-hydroxy-4-(5-phosphoribosylamino)-pyrimidine (rxn02475), EC 3.5.4.26
   H2O + H+ + 2,5-Diamino-6-(5'-phosphoribosylamino)-4-pyrimidineone => NH3 + 5-Amino-6--5-phosphoribosylaminouracil  (cytosol)

3. 5-amino-6-(5-phosphoribitylamino)uracil:NADP+ 1'-oxidoreductase (rxn02474), EC 1.1.1.193
   NADPH + H+ + 5-Amino-6--5-phosphoribosylaminouracil => NADP + 5-Amino-6--5-phosphoribitylaminouracil  (cytosol)

4. pyrimidine phosphatase (rxn05039), EC 3.1.3.-
   H2O + 5-Amino-6--5-phosphoribitylaminouracil => Phosphate + H+ + 4--1-D-Ribitylamino-5-aminouracil  (cytosol)

5. 6,7-Dimethyl-8-(1-D-ribityl)lumazine:6,7-dimethyl-8-(1-D-ribityl) (rxn03080), EC 2.5.1.9
   4--1-D-Ribitylamino-5-aminouracil + 3-4-dihydroxy-2-butanone4-phosphate <=> 2 H2O + Phosphate + H+ + 6-7-Dimethyl-8--1-D-ribityllumazine  (cytosol)

6. 6,7-Dimethyl-8-(1-D-ribityl)lumazine:6,7-dimethyl-8-(1-D-ribityl) (rxn00048), EC 2.5.1.9
   2 6-7-Dimethyl-8--1-D-ribityllumazine => Riboflavin + 4--1-D-Ribitylamino-5-aminouracil  (cytosol)

7. ATP:riboflavin 5'-phosphotransferase (rxn00392), EC 2.7.1.26
   ATP + Riboflavin => ADP + FMN  (cytosol)

8. FAD nucleotidohydrolase (rxn00121), EC 3.6.1.9, 3.6.1.18
   AMP + FMN => H2O + FAD  (cytosol)

9. ATP:FMN adenylyltransferase (rxn00122), EC 2.7.7.2
   ATP + FMN => PPi + FAD  (cytosol)

10. Riboflavin-5-phosphate phosphohydrolase (acid optimum) (rxn00391), EC 3.1.3.2
   H2O + FMN => Phosphate + H+ + Riboflavin  (cytosol)

11. 3,4-Dihydroxy-2-butanone 4-phosphate synthase (rxn05040), EC 4.1.99.12
   D-Ribulose5-phosphate => Formate + H+ + 3-4-dihydroxy-2-butanone4-phosphate  (cytosol)